One subsystem of KG9_re.fbamodel (YunliEricHsieh/IMIC), a genome-scale metabolic model of an organism or community that the file does not name: 26 reactions and 29 genes.
The model file names no subsystems; reactions are grouped by the subsystem or pathway that their identifiers have in BiGG, VMH, KEGG or MetaCyc, so a group may be only a fragment of its pathway.

1. Proline dehydrogenase, EC 1.5.99.8
   FAD + L-Proline <-> FADH2 + 1-Pyrroline-5-carboxylate  (cytosol)
   Genes: gene-HLX52_11625

2. L-Proline:NADP+ 5-oxidoreductase, EC 1.5.1.2
   NADP + L-Proline <-> NADPH + 2 H+ + 1-Pyrroline-5-carboxylate  (cytosol)
   Genes: gene-HLX52_11560

3. L-Proline:NAD+ 5-oxidoreductase, EC 1.5.1.2
   NAD + L-Proline <-> NADH + 2 H+ + 1-Pyrroline-5-carboxylate  (cytosol)
   Genes: gene-HLX52_11560

4. L-arginine carboxy-lyase (agmatine-forming), EC 4.1.1.19
   L-Arginine + H+ -> CO2 + Agmatine  (cytosol)
   Genes: gene-HLX52_00175

5. Agmatine amidinohydrolase, EC 3.5.3.11
   H2O + Agmatine -> Urea + Putrescine  (cytosol)
   Genes: gene-HLX52_00170

6. carboxyspermidine:NADP+ oxidoreductase, EC 1.5.1.43, 1.5.1.-
   NADPH + H+ + Putrescine + L-Aspartate4-semialdehyde <-> H2O + NADP + (2S)-2-amino-5-[(3-aminopropyl)amino]pentanoate  (cytosol)
   Genes: gene-HLX52_11440

7. carboxyspermidine carboxy-lyase (spermidine-forming), EC 4.1.1.-, 4.1.1.96
   H+ + (2S)-2-amino-5-[(3-aminopropyl)amino]pentanoate -> CO2 + Spermidine  (cytosol)
   Genes: gene-HLX52_11435

8. Agmatine iminohydrolase, EC 3.5.3.12
   H2O + Agmatine -> NH3 + N-Carbamoylputrescine  (cytosol)
   Genes: gene-HLX52_09730

9. succinyl-CoA:L-arginine N2-succinyltransferase, EC 2.3.1.109
   L-Arginine + Succinyl-CoA -> CoA + H+ + N2-Succinyl-L-arginine  (cytosol)
   Genes: gene-HLX52_12210

10. N2-succinyl-L-arginine iminohydrolase (decarboxylating), EC 2.6.1.69, 3.5.3.23
   2 H2O + 2 H+ + N2-Succinyl-L-arginine -> CO2 + 2 NH3 + N2-Succinyl-L-ornithine  (cytosol)
   Genes: gene-HLX52_05555

11. N2-succinyl-L-ornithine:2-oxoglutarate 5-aminotransferase, EC 2.6.1.13, 2.6.1.81
   2-Oxoglutarate + N2-Succinyl-L-ornithine <-> L-Glutamate + N-Succinyl-L-glutamate 5-semialdehyde  (cytosol)
   Genes: gene-HLX52_12215

12. ATP:L-glutamate 5-phosphotransferase, EC 2.7.2.11
   ATP + L-Glutamate -> ADP + L-Glutamyl 5-phosphate  (cytosol)
   Genes: gene-HLX52_11510

13. L-glutamate-5-semialdehyde:NADP+ 5-oxidoreductase (phosphorylating), EC 1.2.1.41
   NADPH + H+ + L-Glutamyl 5-phosphate -> NADP + Phosphate + L-Glutamate5-semialdehyde  (cytosol)
   Genes: gene-HLX52_11505

14. L-glutamate 5-semialdehyde dehydratase (spontaneous)
   L-Glutamate5-semialdehyde -> H2O + H+ + 1-Pyrroline-5-carboxylate  (cytosol)

15. L-Glutamate 5-semialdehyde:NAD+ oxidoreductase, EC 1.5.1.12, 1.2.1.88
   H2O + NAD + L-Glutamate5-semialdehyde -> NADH + L-Glutamate + 2 H+  (cytosol)
   Genes: gene-HLX52_11625

16. Acetyl-CoA:L-glutamate N-acetyltransferase, EC 2.3.1.1
   Acetyl-CoA + L-Glutamate -> CoA + H+ + N-Acetyl-L-glutamate  (cytosol)
   Genes: gene-HLX52_00580 or (gene-HLX52_06745 and gene-HLX52_12640 and gene-HLX52_10675 and gene-HLX52_04145 and gene-HLX52_11090 and gene-HLX52_01475 and gene-HLX52_06400)

17. ATP:N-acetyl-L-glutamate 5-phosphotransferase, EC 2.7.2.8
   ATP + N-Acetyl-L-glutamate <-> ADP + n-acetylglutamyl-phosphate  (cytosol)
   Genes: gene-HLX52_00595

18. N-acetyl-L-glutamate-5-semialdehyde:NADP+ 5-oxidoreductase (phosphrylating), EC 1.2.1.38
   NADPH + H+ + n-acetylglutamyl-phosphate -> NADP + Phosphate + 2-Acetamido-5-oxopentanoate  (cytosol)
   Genes: gene-HLX52_00600

19. N-succinyl-L-glutamate amidohydrolase, EC 3.5.1.96
   H2O + N-Succinyl-L-glutamate <-> L-Glutamate + Succinate  (cytosol)
   Genes: gene-HLX52_09345

20. N-succinyl-L-glutamate 5-semialdehyde:NAD+ oxidoreductase, EC 1.2.1.71, 1.2.1.-
   H2O + NAD + N-Succinyl-L-glutamate 5-semialdehyde -> NADH + 2 H+ + N-Succinyl-L-glutamate  (cytosol)
   Genes: gene-HLX52_12205

21. N2-Acetyl-L-ornithine amidohydrolase, EC 3.5.1.16, 3.5.1.14
   H2O + N-Acetylornithine <-> Acetate + Ornithine  (cytosol)
   Genes: gene-HLX52_00605

22. N-acetyl-L-citrulline amidohydrolase, EC 3.5.1.16
   H2O + N-Acetyl-L-citrulline <-> Acetate + Citrulline  (cytosol)
   Genes: gene-HLX52_00605

23. Carbamoyl-phosphate:L-ornithine carbamoyltransferase, EC 2.1.3.3
   Ornithine + Carbamoylphosphate -> Phosphate + H+ + Citrulline  (cytosol)
   Genes: gene-HLX52_00590

24. 4-Aminobutyraldehyde:NAD+ oxidoreductase, EC 1.2.1.3
   H2O + NADP + 4-Aminobutanal -> NADPH + 2 H+ + GABA  (cytosol)
   Genes: gene-HLX52_11470

25. 4-aminobutanal:NAD+ 1-oxidoreductase, EC 1.2.1.-, 1.2.1.19, 1.2.1.3
   H2O + NAD + 4-Aminobutanal -> NADH + 2 H+ + GABA  (cytosol)
   Genes: gene-HLX52_11470

26. Urea-1-carboxylate amidohydrolase, EC 3.5.1.54
   H2O + 3 H+ + Allophanate -> 2 CO2 + 2 NH3  (cytosol)
   Genes: gene-HLX52_08400 and gene-HLX52_08395

Genes: gene-HLX52_12215, gene-HLX52_11510, gene-HLX52_00580, gene-HLX52_06745, gene-HLX52_12640, gene-HLX52_10675, gene-HLX52_04145, gene-HLX52_11090, gene-HLX52_01475, gene-HLX52_06400, gene-HLX52_11625, gene-HLX52_00175, gene-HLX52_12210, gene-HLX52_00595, gene-HLX52_11560, gene-HLX52_12205, gene-HLX52_00605, gene-HLX52_00170, gene-HLX52_09345, gene-HLX52_11470, gene-HLX52_05555, gene-HLX52_11505, gene-HLX52_00600, gene-HLX52_08400, gene-HLX52_08395, gene-HLX52_09730, gene-HLX52_00590, gene-HLX52_11435, gene-HLX52_11440

Subsystem: Arginine and proline metabolism